Organism: Homo sapiens
Category: Metabolic

## Summary
A triglyceride (TG, triacylglycerol, TAG, or triacylglyceride) is an ester derived from glycerol and three fatty acids. Triglycerides are the main constituents of body fat in humans and other animals, as well as vegetable fat. They are also present in the blood to enable the bidirectional transference of adipose fat and blood glucose from the liver, and are a major component of human skin oils. (Wikipedia) De novo biosynthesis of triglycerides is also known as the phosphatidic acid pathway, and it is mainly associated with the liver and adipose tissue. All membrane-localized enzymes are coloured dark green in the image. First, dihydroxyacetone phosphate (or glycerone phosphate) from glycolysis is used by the cytosolic enzyme glycerol-3-phosphate dehydrogenase [NAD(+)] to synthesize sn-glycerol 3-phosphate. Second, the mitochondrial outer membrane enzyme glycerol-3-phosphate acyltransferase esterifies an acyl-group to the sn-1 position of sn-glycerol 3-phosphate to form 1-acyl-sn-glycerol 3-phosphate (lysophosphatidic acid or LPA). The next three steps are localized to the endoplasmic reticulum membrane. The enzyme 1-acyl-sn-glycerol-3-phosphate acyltransferase converts LPA into phosphatidic acid (1,2-diacyl-sn-glycerol 3-phosphate) by esterifying an acyl-group to the sn-2 position of the glycerol backbone. Next, magnesium-dependent phosphatidate phosphatase catalyzes the conversion of phosphatidic acid into diacylglycerol. Last, the enzyme diacylglycerol O-acyltransferase synthesizes triacylglycerol from diacylglycerol and a fatty acyl-CoA.

## Steps
1. NADH + Dihydroxyacetone phosphate + Hydrogen Ion => NAD + Glycerol 3-phosphate; catalysed by Glycerol-3-phosphate dehydrogenase [NAD(+)], cytoplasmic (GPD1)
2. Octanoyl-CoA + Glycerol 3-phosphate => Coenzyme A + LPA(8:0/0:0); catalysed by Glycerol-3-phosphate acyltransferase 1, mitochondrial (GPAM)
3. LPA(8:0/0:0) + Eicosanoyl-CoA => Coenzyme A + PA(8:0/20:0); catalysed by 1-acyl-sn-glycerol-3-phosphate acyltransferase alpha (AGPAT1)
4. PA(8:0/20:0) + Water => DG(8:0/20:0/0:0) + Phosphate; catalysed by Phosphatidate phosphatase LPIN1 (LPIN1)
5. DG(8:0/20:0/0:0) + Heptadecanoyl-CoA => Coenzyme A + TG(8:0/20:0/17:0); catalysed by Diacylglycerol O-acyltransferase 1 (DGAT1)

## Linked pathways
Glycolysis via Dihydroxyacetone phosphate

## Proteins
Glycerol-3-phosphate acyltransferase 1, mitochondrial (GPAM, Q9HCL2); Glycerol-3-phosphate dehydrogenase [NAD(+)], cytoplasmic (GPD1, P21695); 1-acyl-sn-glycerol-3-phosphate acyltransferase alpha (AGPAT1, Q99943); Diacylglycerol O-acyltransferase 1 (DGAT1, O75907); Phosphatidate phosphatase LPIN1 (LPIN1, Q14693)

## Metabolites
Coenzyme A; DG(8:0/20:0/0:0); Dihydroxyacetone phosphate; Eicosanoyl-CoA; Glycerol 3-phosphate; Heptadecanoyl-CoA; Hydrogen Ion; LPA(8:0/0:0); NAD; NADH; Octanoyl-CoA; PA(8:0/20:0); Phosphate; TG(8:0/20:0/17:0); Water

## References
PMID 18238778, PMID 21873652, PMID 16214399, PMID 8944226, PMID 24549054, PMID 7772607, PMID 14702039, PMID 17974005

Pathway: De Novo Triacylglycerol Biosynthesis TG(8:0/20:0/17:0) (SMP0026657, PW027532)